Pentose phosphate pathway in Salmonella enterica subsp enterica serovar Agona str 46 E 09
Subsystem of AGORA2 Salmonella enterica subsp enterica serovar Agona str 46 E 09, a genome-scale metabolic model of Salmonella enterica subsp enterica serovar Agona str 46 E 09, version 2.01. It holds 30 reactions and 54 genes.

1. 5-dehydro-D-gluconate reductase, EC 1.1.1.69
   5-Dehydro-D-gluconate + H+ + NADPH ⇌ D-gluconate + NADP+  (cytosol)
   Genes: (SA46_RS18710 or SA46_RS13480) or (WP_000125688.1 or WP_000998688.1)

2. D-Glucono-1,5-lactone lactonohydrolase, EC 3.1.1.17
   Gluconolactone + H2O ⇌ D-gluconate + H+  (cytosol)
   Genes: WP_000210991.1

3. Gluconate dehydratase, EC 4.2.1.39
   D-gluconate → 2-Dehydro-3-deoxy-D-gluconate + H2O  (cytosol)
   Genes: WP_001273722.1 or SA46_RS27360

4. gluconokinase, EC 2.7.1.12
   ATP + D-gluconate → 6-Phospho-D-gluconate + ADP + H+  (cytosol)
   Genes: (WP_000108340.1 or SA46_RS18720 or SA46_RS08960) or (WP_000108340.1 or SA46_RS08960 or SA46_RS18720)

5. 6-phosphogluconate dehydratase, EC 4.2.1.12
   6-Phospho-D-gluconate → 2-Dehydro-3-deoxy-D-gluconate 6-phosphate + H2O  (cytosol)
   Genes: 1265623.3.712_2.peg

6. 2-dehydro-3-deoxy-phosphogluconate aldolase, EC 4.1.2.14
   2-Dehydro-3-deoxy-D-gluconate 6-phosphate → Glyceraldehyde 3-phosphate + Pyruvate  (cytosol)

7. Transaldolase, EC 2.2.1.2
   Glyceraldehyde 3-phosphate + Sedoheptulose 7-phosphate ⇌ D-Erythrose 4-phosphate + D-Fructose 6-phosphate  (cytosol)
   Genes: 1265623.3.3964_41.peg or 1265623.3.902_41.peg

8. Sedoheptulose 1,7-bisphosphate D-glyceraldehyde-3-phosphate-lyase, EC 4.1.2.13
   Sedoheptulose 1,7-bisphosphate ⇌ Dihydroxyacetone phosphate + D-Erythrose 4-phosphate  (cytosol)
   Genes: SA46_RS07440 or SA46_RS26905

9. Transketolase, EC 2.2.1.1
   D-Erythrose 4-phosphate + D-xylulose 5-phosphate(2-) ⇌ D-Fructose 6-phosphate + Glyceraldehyde 3-phosphate  (cytosol)
   Genes: 1265623.3.2209_43.peg or 1265623.3.2210_44.peg or 1265623.3.3963_42.peg or 1265623.3.97_42.peg

10. D-xylulose-5-phosphate:thiamin diphosphate glycolaldehydetransferase
   H+ + Thiamine diphosphate + D-xylulose 5-phosphate(2-) ⇌ alpha,beta-Dihydroxyethyl-ThDP + Glyceraldehyde 3-phosphate  (cytosol)
   Genes: WP_000006778.1

11. Transketolase, EC 2.2.1.1
   alpha-D-Ribose 5-phosphate + D-xylulose 5-phosphate(2-) ⇌ Glyceraldehyde 3-phosphate + Sedoheptulose 7-phosphate  (cytosol)
   Genes: 1265623.3.2209_43.peg or 1265623.3.2210_44.peg or 1265623.3.3963_42.peg or 1265623.3.97_42.peg

12. ATPSedoheptulose 7-phosphate 1-phosphotransferase, EC 2.7.1.11
   ATP + Sedoheptulose 7-phosphate → ADP + H+ + Sedoheptulose 1,7-bisphosphate  (cytosol)
   Genes: SA46_RS19440

13. Phosphogluconate Dehydrogenase, EC 1.1.1.351, 1.1.1.44
   6-Phospho-D-gluconate + NADP+ → CO2 + NADPH + D-ribulose 5-phosphate(2-)  (cytosol)
   Genes: 1265623.3.2080_18.peg

14. Ribulose 5-Phosphate 3-Epimerase, EC 5.1.3.1
   D-ribulose 5-phosphate(2-) ⇌ D-xylulose 5-phosphate(2-)  (cytosol)
   Genes: (WP_000816286.1 or SA46_RS19525 or SA46_RS28090) or (WP_001747576.1 or SA46_RS16315)

15. Ribose-5-Phosphate Isomerase, EC 5.3.1.6
   alpha-D-Ribose 5-phosphate ⇌ D-ribulose 5-phosphate(2-)  (cytosol)
   Genes: SA46_RS07415 or WP_000189741.1

16. Deoxyribokinase, EC 2.7.1.15
   ATP + 2-deoxy-D-ribose → 2-deoxy-D-ribose 5-phosphate(2-) + ADP + H+  (cytosol)
   Genes: WP_000844730.1 or SA46_RS27655 or SA46_RS25440 or WP_000350272.1 or WP_001520529.1

17. Deoxyribose-Phosphate Aldolase, EC 4.1.2.4
   2-deoxy-D-ribose 5-phosphate(2-) → Acetaldehyde + Glyceraldehyde 3-phosphate  (cytosol)

18. 2-Deoxy-D-Ribose 1-Phosphate 1, 5-Phosphomutase Ec:5.4.2.7
   2-Deoxy-D-ribose 1-phosphate ⇌ 2-deoxy-D-ribose 5-phosphate(2-)  (cytosol)
   Genes: (WP_000816454.1 or SA46_RS11225) or SA46_RS14215

19. glucose 6-phosphate dehydrogenase
   D-Glucose 6-phosphate + NADP+ → 6-phospho-D-glucono-1,5-lactone + H+ + NADPH  (cytosol)
   Genes: SA46_RS10235 or (WP_000240837.1 or WP_000301711.1)

20. 6-Phosphogluconolactonase, EC 3.1.1.31
   6-phospho-D-glucono-1,5-lactone + H2O → 6-Phospho-D-gluconate + H+  (cytosol)
   Genes: 1265623.3.3728_32.peg

21. Glucose dehydrogenase (ubiquinone-8 as acceptor), periplasmatic
   D-glucose [periplasm] + H2O [periplasm] + Ubiquinone-8 [cytosol] → D-gluconate [periplasm] + H+ [periplasm] + Ubiquinol-8 [cytosol]

22. ATP:Sedoheptulose 1-Phosphotransferase, EC 2.7.1.3
   Sedoheptulose + ATP ⇌ Sedoheptulose 1-phosphate + ADP + H+  (cytosol)
   Genes: SA46_RS09665

23. L-idonate 5-dehydrogenase, EC 1.1.1.264
   5-Dehydro-D-gluconate + H+ + NADH ⇌ L-Idonate + NAD+  (cytosol)
   Genes: (WP_000453362.1 or SA46_RS13470 or WP_001131634.1 or SA46_RS18715) or (SA46_RS18715 or SA46_RS13470 or WP_001131634.1 or WP_000453362.1)

24. L-indonate 5-dehydrogenase (NADP), EC 1.1.1.264
   5-Dehydro-D-gluconate + H+ + NADPH → L-Idonate + NADP+  (cytosol)
   Genes: (WP_000453362.1 or WP_001131634.1 or SA46_RS13470 or SA46_RS18715) or (WP_000453362.1 or SA46_RS18715 or WP_001131634.1 or SA46_RS13470)

25. Phosphopentomutase, EC 5.4.2.-, 5.4.2.2, 5.4.2.7
   alpha-D-Ribose 1-phosphate ⇌ alpha-D-Ribose 5-phosphate  (cytosol)
   Genes: (WP_000816454.1 or SA46_RS11225) or SA46_RS14215

26. Phosphoribosylpyrophosphate Synthetase, EC 2.7.6.1
   ATP + alpha-D-Ribose 5-phosphate ⇌ AMP + H+ + 5-Phospho-alpha-D-ribose 1-diphosphate  (cytosol)
   Genes: (SA46_RS19720 or WP_006563993.1) or WP_000226841.1

27. Ribokinase, EC 2.7.1.15
   ATP + D-ribose → ADP + H+ + alpha-D-Ribose 5-phosphate  (cytosol)
   Genes: WP_001520529.1 or WP_000350272.1 or SA46_RS25440 or SA46_RS27655 or WP_000844730.1

28. D-Ribulokinase, EC 2.7.1.47
   ATP + D-ribulose → ADP + H+ + D-ribulose 5-phosphate(2-)  (cytosol)
   Genes: (WP_000951827.1 or SA46_RS20130) or (SA46_RS25530 or WP_024141224.1)

29. L-ribulokinase (L-ribulose), EC 2.7.1.16
   ATP + L-Ribulose → ADP + H+ + L-Ribulose 5-phosphate  (cytosol)
   Genes: WP_000951827.1 or SA46_RS20130

30. Xylulokinase, EC 2.7.1.17
   ATP + D-xylulose → ADP + H+ + D-xylulose 5-phosphate(2-)  (cytosol)
   Genes: SA46_RS22475